Exchange/demand reaction in an organism or community that the file does not name
Subsystem of Aliivibrio_sp_A24_bc68_testmultiplegenomes (TheMEMOLab/SalmonMicrobialGenomeAtlas_SMGA), a genome-scale metabolic model of an organism or community that the file does not name. It holds 123 reactions.
The model file names no subsystems; reactions are grouped by the subsystem or pathway that their identifiers have in BiGG, VMH, KEGG or MetaCyc, so a group may be only a fragment of its pathway.

- ATP + H2O → H+ + ADP + Phosphate in the cytosol. DM_atp_c_, no gene assigned.
Boundary reactions, cytosol, both ways: 4,5-dihydroxy-2,3-pentanedione; Biomass: total.
Boundary reactions, extracellular space, both ways: 1,5-Diaminopentane; Acetate; N-Acetyl-D-glucosamine; Adenosine; Adenosylcobalamin; D-Alanine; L-Alanine; D-Alanyl-D-alanine; S-Adenosyl-L-methionine; Arbutin; L-Arginine; L-Asparagine; L-Aspartate; Biotin; Calcium; Cob(I)alamin; Cadmium; Cys Gly; Choline; N,N'-diacetylchitobiose; Chloride; CO2; Co2+; L-Carnitine; Cytosine; Copper; L-Cysteine; Cytidine; Deoxyadenosine; Deoxycytidine; Deoxyguanosine; Deoxyinosine; Deoxyuridine; Ethanol; Fe2+; Iron (Fe3+); Folate; Formate; D-Fructose; L-Fucose 1-phosphate; Fumarate; D-Glucose 6-phosphate; Galactitol; D-Glucosamine; D-Glucose; L-Glutamine; L-Glutamate; Glycine; Glycine betaine; Glycerol; Glycerol 3-phosphate; glycys; H+; Hydrogen; H2O; Hexadecanoate (n-C16:0); Mercury charged 2; L-Histidine; Hypoxanthine; L-Isoleucine; Inosine; Potassium; L-Leucine; L-Lysine; L-Malate; Maltose; Maltohexaose; Maltotriose; D-Mannose; D-Mannose 6-phosphate; Melibiose; Methanol; D-Methionine; L-Methionine; L-methionine-R-sulfoxide; L-Methionine Sulfoxide; Magnesium; Manganese; D-Mannitol; Sodium; Nicotinate; Ammonium; Nickel; NMN; O2; Octadecanoate (n-C18:0); Ornithine; Oxalate; Pb; L-Phenylalanine; Protoheme; Phosphate; pnto_R; Diphosphate; Phenylpropanoate; ppn; L-Proline; Putrescine; Pyridoxal; D-Ribose; Riboflavin; Salicin; D-Sorbitol; L-Serine; Sulfate; Spermidine; Succinate; Sucrose; Thiamin; L-Threonine; Thymidine; Trehalose; L-Tryptophan; Tetradecanoate (n-C14:0); L-Tyrosine; Uracil; Uridine; L-Valine; Xanthine; Zinc.